Shewanella_baltica_S30_bc25__testmultiplegenomes_RAST_fbamodel_SEED_model (TheMEMOLab/SalmonMicrobialGenomeAtlas_SMGA): Starch and sucrose metabolism
Organism: Shewanella baltica
11 reactions and 9 genes.
The model file names no subsystems; reactions are grouped by the subsystem or pathway that their identifiers have in BiGG, VMH, KEGG or MetaCyc, so a group may be only a fragment of its pathway.

1. alpha,alpha-Trehalose:orthophosphate beta-D-glucosyltransferase, EC 2.4.1.64
   Phosphate + TRHL <-> D-Glucose + beta-D-Glucose 1-phosphate  (cytosol_0)
   Genes: Shewanella_baltica_S30_bc25__testmultiplegenomes.RAST.CDS.3142 and Shewanella_baltica_S30_bc25__testmultiplegenomes.RAST.CDS.3142

2. Amylomaltase (maltotetraose), EC 2.4.1.25, 2.4.1.8, 3.2.1.20
   Maltose + Maltotetraose <-> D-Glucose + Maltopentaose  (cytosol_0)
   Genes: Shewanella_baltica_S30_bc25__testmultiplegenomes.RAST.CDS.1291

3. Maltose phosphate 1 beta D glucosyltransferase, EC 2.4.1.8
   Phosphate + Maltose <-> D-Glucose + beta-D-Glucose 1-phosphate  (cytosol_0)
   Genes: Shewanella_baltica_S30_bc25__testmultiplegenomes.RAST.CDS.3142 or Shewanella_baltica_S30_bc25__testmultiplegenomes.RAST.CDS.1294

4. Amylomaltase (maltopentaose), EC 2.4.1.25, 2.4.1.8, 3.2.1.20
   Maltose + Maltopentaose <-> D-Glucose + Maltohexaose  (cytosol_0)
   Genes: Shewanella_baltica_S30_bc25__testmultiplegenomes.RAST.CDS.1291

5. Amylomaltase (maltotriose), EC 2.4.1.25, 2.4.1.8, 3.2.1.20
   Maltose + Amylotriose <-> D-Glucose + Maltotetraose  (cytosol_0)
   Genes: Shewanella_baltica_S30_bc25__testmultiplegenomes.RAST.CDS.1291

6. Maltodextrin glucosidase (maltotriose), EC 2.4.1.8, 3.2.1.20
   H2O + Amylotriose <-> D-Glucose + Maltose  (cytosol_0)
   Genes: Shewanella_baltica_S30_bc25__testmultiplegenomes.RAST.CDS.2083

7. maltose glucohydrolase, EC 3.2.1.20
   H2O + Maltose -> 2 D-Glucose  (cytosol_0)
   Genes: Shewanella_baltica_S30_bc25__testmultiplegenomes.RAST.CDS.2083 or Shewanella_baltica_S30_bc25__testmultiplegenomes.RAST.CDS.2369

8. beta-D-Glucose 1-phosphate 1,6-phosphomutase, EC 5.4.2.6
   beta-D-Glucose 1-phosphate <-> beta-D-Glucose 6-phosphate  (cytosol_0)
   Genes: Shewanella_baltica_S30_bc25__testmultiplegenomes.RAST.CDS.3141

9. cellobiose glucohydrolase, EC 3.2.1.21, 3.2.1.74
   H2O + CELB -> 2 D-Glucose  (cytosol_0)
   Genes: Shewanella_baltica_S30_bc25__testmultiplegenomes.RAST.CDS.2449

10. sucrose phosphate alpha D glucosyltransferase, EC 2.4.1.7
   Phosphate + Sucrose <-> D-Fructose + Glucose-1-phosphate  (cytosol_0)
   Genes: Shewanella_baltica_S30_bc25__testmultiplegenomes.RAST.CDS.65

11. ATP alpha D glucose 1 phosphate adenylyltransferase, EC 2.7.7.27
   ATP + Glucose-1-phosphate -> PPi + ADPglucose  (cytosol_0)
   Genes: Shewanella_baltica_S30_bc25__testmultiplegenomes.RAST.CDS.1296

Genes: Shewanella_baltica_S30_bc25__testmultiplegenomes.RAST.CDS.2083, Shewanella_baltica_S30_bc25__testmultiplegenomes.RAST.CDS.2369, Shewanella_baltica_S30_bc25__testmultiplegenomes.RAST.CDS.1291, Shewanella_baltica_S30_bc25__testmultiplegenomes.RAST.CDS.1296, Shewanella_baltica_S30_bc25__testmultiplegenomes.RAST.CDS.3142, Shewanella_baltica_S30_bc25__testmultiplegenomes.RAST.CDS.1294, Shewanella_baltica_S30_bc25__testmultiplegenomes.RAST.CDS.3141, Shewanella_baltica_S30_bc25__testmultiplegenomes.RAST.CDS.2449, Shewanella_baltica_S30_bc25__testmultiplegenomes.RAST.CDS.65